Aminobenzoate degradation in Streptococcus pyogenes STAB1102
Subsystem of 1437008.3 (emmamglass/PATHGENN), a genome-scale metabolic model of Streptococcus pyogenes STAB1102. It holds 5 reactions and 12 genes.
The model file names no subsystems; reactions are grouped by the subsystem or pathway that their identifiers have in BiGG, VMH, KEGG or MetaCyc, so a group may be only a fragment of its pathway.
The model names genes by KEGG entries, such as spg:SpyM3_0109. These are probably homologs, not this organism's own genes.

- 3-Hydroxy-5-oxohexanoate + Acetyl-CoA ⇌ 3-Hydroxy-5-oxohexanoyl-CoA + Acetate in the cytosol. 3-hydroxy-5-oxohexanoyl-CoA:acetate CoA-transferase (EC 2.8.3.-, 2.8.3.8), encoded by spg:SpyM3_0109 or soz:Spy49_1269 or spy:SPy_0142 or spj:MGAS2096_Spy1367.
- Benzamide + H2O → Benzoate + NH3 in the cytosol. Acylamide aminohydrolase (EC 3.5.1.4), encoded by spyh:L897_08485 or lagg:B0E33_10030 or spg:SpyM3_0618 or vei:Veis_0353.
- 4-Nitrophenyl phosphate + H2O ⇌ PNP + Phosphate in the cytosol. 4-Nitrophenylphosphatase (EC 3.1.3.1, 3.1.3.2, 3.1.3.41), encoded by spb:M28_Spy0746 or bph:Bphy_7446.
- Benzoyl phosphate + H2O → Phosphate + H+ + Benzoate in the cytosol. Benzoyl phosphate phosphohydrolase (EC 3.6.1.7), encoded by spm:spyM18_0405.
- Vanillin + H2O + NAD ⇌ Vanillate + NADH + 2 H+ in the cytosol. vanillin:NAD oxidoreductase (EC 1.2.1.67), encoded by phr:C6569_00880.